A KEGG organism pathway
Organism: Escherichia coli O18:K1:H7 UTI89 (UPEC) (Prokaryotes > Bacteria > Enterobacteria > Escherichia) (part 1 of 2)
Projected from a reference pathway through KEGG orthologs, so not all of it need apply to this organism.

Reaction sequence 1:
1) L-Glutamate => L-Glutamyl-tRNA(Glu). tRNA(Glu) + L-Glutamate + ATP <=> L-Glutamyl-tRNA(Glu) + Diphosphate + AMP (R05578, EC 6.1.1.17). Catalysed by glutamyl-tRNA synthetase: gltX (UTI89_C2731).
2) L-Glutamyl-tRNA(Glu) => (S)-4-Amino-5-oxopentanoate. L-Glutamyl-tRNA(Glu) + NADPH + H+ <=> (S)-4-Amino-5-oxopentanoate + tRNA(Glu) + NADP+ (R04109, EC 1.2.1.70). Catalysed by glutamyl-tRNA reductase: hemA (UTI89_C1404).
3) (S)-4-Amino-5-oxopentanoate => 5-Aminolevulinate. 5-Aminolevulinate <=> (S)-4-Amino-5-oxopentanoate (R02272, EC 5.4.3.8). Catalysed by glutamate-1-semialdehyde 2,1-aminomutase: hemL (UTI89_C0170).
4) 5-Aminolevulinate => Porphobilinogen. 2 5-Aminolevulinate <=> Porphobilinogen + 2 H2O (R00036, EC 4.2.1.24). Catalysed by porphobilinogen synthase: hemB (UTI89_C0388).
5) Porphobilinogen => Hydroxymethylbilane. 4 Porphobilinogen + H2O <=> Hydroxymethylbilane + 4 Ammonia (R00084, EC 2.5.1.61). Catalysed by hydroxymethylbilane synthase: hemC (UTI89_C4364).
6) Hydroxymethylbilane => Uroporphyrinogen III. Hydroxymethylbilane <=> Uroporphyrinogen III + H2O (R03165, EC 4.2.1.75). Catalysed by uroporphyrinogen-III synthase: hemD (UTI89_C4363).
7) Uroporphyrinogen III => Coproporphyrinogen III. Uroporphyrinogen III <=> Coproporphyrinogen III + 4 CO2 (R03197, EC 4.1.1.37). Catalysed by uroporphyrinogen decarboxylase: hemE (UTI89_C3822).
8) Coproporphyrinogen III => Protoporphyrinogen IX. Coproporphyrinogen III + Oxygen <=> Protoporphyrinogen IX + 2 CO2 + 2 H2O (R03220, EC 1.3.3.3). Catalysed by coproporphyrinogen III oxidase: hemF (UTI89_C2769). Alternatively: Coproporphyrinogen III + 2 S-Adenosyl-L-methionine <=> Protoporphyrinogen IX + 2 CO2 + 2 L-Methionine + 2 5'-Deoxyadenosine (R06895, EC 1.3.98.3). Catalysed by oxygen-independent coproporphyrinogen III oxidase: hemN (UTI89_C4456).
9) Protoporphyrinogen IX => Protoporphyrin. Protoporphyrinogen IX + 3 Quinone <=> Protoporphyrin + 3 Hydroquinone (R09489, EC 1.3.5.3). Catalysed by menaquinone-dependent protoporphyrinogen oxidase: hemG (UTI89_C4435).
10) Protoporphyrin => Heme. Protoporphyrin + Fe2+ <=> Heme + 2 H+ (R00310, EC 4.98.1.1). Catalysed by protoporphyrin/coproporphyrin ferrochelatase: hemH (UTI89_C0503).

Reaction sequence 2:
1) Malonyl-[acyl-carrier protein] => Malonyl-[acp] methyl ester. S-Adenosyl-L-methionine + Malonyl-[acyl-carrier protein] <=> S-Adenosyl-L-homocysteine + Malonyl-[acp] methyl ester (R09543, EC 2.1.1.197). Catalysed by malonyl-CoA O-methyltransferase: bioC (UTI89_C0775).
2) Malonyl-[acp] methyl ester => 3-Ketoglutaryl-[acp] methyl ester. Malonyl-[acp] methyl ester + Malonyl-[acyl-carrier protein] <=> 3-Ketoglutaryl-[acp] methyl ester + CO2 + Acyl-carrier protein (R10115, EC 2.3.1.179, 2.3.1.41). Catalysed by 3-oxoacyl-[acyl-carrier-protein] synthase I: fabB (UTI89_C2608); 3-oxoacyl-[acyl-carrier-protein] synthase II: fabF (UTI89_C1221).
3) 3-Ketoglutaryl-[acp] methyl ester => 3-Hydroxyglutaryl-[acp] methyl ester. 3-Ketoglutaryl-[acp] methyl ester + NADPH + H+ <=> 3-Hydroxyglutaryl-[acp] methyl ester + NADP+ (R10116, EC 1.1.1.100). Catalysed by 3-oxoacyl-[acyl-carrier protein] reductase: fabG (UTI89_C1218).
4) 3-Hydroxyglutaryl-[acp] methyl ester => Enoylglutaryl-[acp] methyl ester. 3-Hydroxyglutaryl-[acp] methyl ester <=> Enoylglutaryl-[acp] methyl ester + H2O (R10117, EC 4.2.1.59). Catalysed by 3-hydroxyacyl-[acyl-carrier-protein] dehydratase: fabZ (UTI89_C0195).
5) Enoylglutaryl-[acp] methyl ester => Glutaryl-[acp] methyl ester. Enoylglutaryl-[acp] methyl ester + NADPH + H+ <=> Glutaryl-[acp] methyl ester + NADP+ (R10118, EC 1.3.1.10). Catalysed by enoyl-[acyl-carrier protein] reductase I: fabI (UTI89_C1561).
6) Glutaryl-[acp] methyl ester => 3-Ketopimeloyl-[acp] methyl ester. Glutaryl-[acp] methyl ester + Malonyl-[acyl-carrier protein] <=> 3-Ketopimeloyl-[acp] methyl ester + CO2 + Acyl-carrier protein (R10119, EC 2.3.1.179, 2.3.1.41). Catalysed by 3-oxoacyl-[acyl-carrier-protein] synthase I: fabB; 3-oxoacyl-[acyl-carrier-protein] synthase II: fabF.
7) 3-Ketopimeloyl-[acp] methyl ester => 3-Hydroxypimeloyl-[acp] methyl ester. 3-Ketopimeloyl-[acp] methyl ester + NADPH + H+ <=> 3-Hydroxypimeloyl-[acp] methyl ester + NADP+ (R10120, EC 1.1.1.100). Catalysed by 3-oxoacyl-[acyl-carrier protein] reductase: fabG.
8) 3-Hydroxypimeloyl-[acp] methyl ester => Enoylpimeloyl-[acp] methyl ester. 3-Hydroxypimeloyl-[acp] methyl ester <=> Enoylpimeloyl-[acp] methyl ester + H2O (R10121, EC 4.2.1.59). Catalysed by 3-hydroxyacyl-[acyl-carrier-protein] dehydratase: fabZ.
9) Enoylpimeloyl-[acp] methyl ester => Pimeloyl-[acyl-carrier protein] methyl ester. Enoylpimeloyl-[acp] methyl ester + NADPH + H+ <=> Pimeloyl-[acyl-carrier protein] methyl ester + NADP+ (R10122, EC 1.3.1.10). Catalysed by enoyl-[acyl-carrier protein] reductase I: fabI.
10) Pimeloyl-[acyl-carrier protein] methyl ester => Pimeloyl-[acyl-carrier protein]. Pimeloyl-[acyl-carrier protein] methyl ester + H2O <=> Pimeloyl-[acyl-carrier protein] + Methanol (R09725, EC 3.1.1.85). Catalysed by pimeloyl-[acyl-carrier protein] methyl ester esterase: bioH (UTI89_C3913).

Reaction sequence 3:
1) GTP => 2,5-Diamino-6-(5-phospho-D-ribosylamino)pyrimidin-4(3H)-one. GTP + 4 H2O <=> Formate + 2,5-Diamino-6-(5-phospho-D-ribosylamino)pyrimidin-4(3H)-one + 2 Orthophosphate (R00425, EC 3.5.4.25). Catalysed by GTP cyclohydrolase II: ribA (UTI89_C1548).
2) 2,5-Diamino-6-(5-phospho-D-ribosylamino)pyrimidin-4(3H)-one => 5-Amino-6-(5'-phosphoribosylamino)uracil. 2,5-Diamino-6-(5-phospho-D-ribosylamino)pyrimidin-4(3H)-one + H2O <=> 5-Amino-6-(5'-phosphoribosylamino)uracil + Ammonia (R03459, EC 3.5.4.26). Catalysed by diaminohydroxyphosphoribosylaminopyrimidine deaminase / 5-amino-6-(5-phosphoribosylamino)uracil reductase: ribD (UTI89_C0436).
3) 5-Amino-6-(5'-phosphoribosylamino)uracil => 5-Amino-6-(5'-phospho-D-ribitylamino)uracil. 5-Amino-6-(5'-phospho-D-ribitylamino)uracil + NADP+ <=> 5-Amino-6-(5'-phosphoribosylamino)uracil + NADPH + H+ (R03458, EC 1.1.1.193). Catalysed by diaminohydroxyphosphoribosylaminopyrimidine deaminase / 5-amino-6-(5-phosphoribosylamino)uracil reductase: ribD.
4) 5-Amino-6-(5'-phospho-D-ribitylamino)uracil => 5-Amino-6-(1-D-ribitylamino)uracil. 5-Amino-6-(5'-phospho-D-ribitylamino)uracil + H2O <=> 5-Amino-6-(1-D-ribitylamino)uracil + Orthophosphate (R07280, EC 3.1.3.104). Catalysed by FMN hydrolase / 5-amino-6-(5-phospho-D-ribitylamino)uracil phosphatase: ybjI (UTI89_C0847); FMN hydrolase / 5-amino-6-(5-phospho-D-ribitylamino)uracil phosphatase: yigB (UTI89_C4375).
5) New starting compound: D-Ribulose 5-phosphate => L-3,4-Dihydroxybutan-2-one 4-phosphate. D-Ribulose 5-phosphate <=> L-3,4-Dihydroxybutan-2-one 4-phosphate + Formate (R07281, EC 4.1.99.12). Catalysed by 3,4-dihydroxy 2-butanone 4-phosphate synthase: ribB (UTI89_C3483).
6) 5-Amino-6-(1-D-ribitylamino)uracil + L-3,4-Dihydroxybutan-2-one 4-phosphate => 6,7-Dimethyl-8-(D-ribityl)lumazine. 5-Amino-6-(1-D-ribitylamino)uracil + L-3,4-Dihydroxybutan-2-one 4-phosphate <=> 6,7-Dimethyl-8-(D-ribityl)lumazine + 2 H2O + Orthophosphate (R04457, EC 2.5.1.78). Catalysed by 6,7-dimethyl-8-ribityllumazine synthase: ribH (UTI89_C0437).
7) 6,7-Dimethyl-8-(D-ribityl)lumazine => Riboflavin. 2 6,7-Dimethyl-8-(D-ribityl)lumazine <=> Riboflavin + 5-Amino-6-(1-D-ribitylamino)uracil (R00066, EC 2.5.1.9). Catalysed by riboflavin synthase: ribC (UTI89_C1853).
8) Riboflavin => FMN. ATP + Riboflavin <=> ADP + FMN (R00549, EC 2.7.1.26). Catalysed by riboflavin kinase / FMN adenylyltransferase: ribF (UTI89_C0027).
9) FMN => FAD. ATP + FMN <=> Diphosphate + FAD (R00161, EC 2.7.7.2). Catalysed by riboflavin kinase / FMN adenylyltransferase: ribF.

Reaction sequence 4:
1) Chorismate <=> Isochorismate (R01717, EC 5.4.4.2). Catalysed by menaquinone-specific isochorismate synthase: menF (UTI89_C2549).
2) Isochorismate => 2-Succinyl-5-enolpyruvyl-6-hydroxy-3-cyclohexene-1-carboxylate. Isochorismate + 2-Oxoglutarate <=> 2-Succinyl-5-enolpyruvyl-6-hydroxy-3-cyclohexene-1-carboxylate + CO2 (R08165, EC 2.2.1.9). Catalysed by 2-succinyl-5-enolpyruvyl-6-hydroxy-3-cyclohexene-1-carboxylate synthase: menD (UTI89_C2548).
3) 2-Succinyl-5-enolpyruvyl-6-hydroxy-3-cyclohexene-1-carboxylate => (1R,6R)-6-Hydroxy-2-succinylcyclohexa-2,4-diene-1-carboxylate. 2-Succinyl-5-enolpyruvyl-6-hydroxy-3-cyclohexene-1-carboxylate <=> (1R,6R)-6-Hydroxy-2-succinylcyclohexa-2,4-diene-1-carboxylate + Pyruvate (R08166, EC 4.2.99.20). Catalysed by 2-succinyl-6-hydroxy-2,4-cyclohexadiene-1-carboxylate synthase: yfbB (UTI89_C2547).
4) (1R,6R)-6-Hydroxy-2-succinylcyclohexa-2,4-diene-1-carboxylate => 2-Succinylbenzoate. 2-Succinylbenzoate + H2O <=> (1R,6R)-6-Hydroxy-2-succinylcyclohexa-2,4-diene-1-carboxylate (R04031, EC 4.2.1.113). Catalysed by o-succinylbenzoate synthase: menC (UTI89_C2544).
5) 2-Succinylbenzoate => 2-Succinylbenzoyl-CoA. ATP + 2-Succinylbenzoate + CoA <=> AMP + Diphosphate + 2-Succinylbenzoyl-CoA (R04030, EC 6.2.1.26). Catalysed by o-succinylbenzoate---CoA ligase: menE (UTI89_C2543).
6) 2-Succinylbenzoyl-CoA => 1,4-Dihydroxy-2-naphthoyl-CoA. 2-Succinylbenzoyl-CoA <=> 1,4-Dihydroxy-2-naphthoyl-CoA + H2O (R07263, EC 4.1.3.36). Catalysed by naphthoate synthase: menB (UTI89_C2545).
7) 1,4-Dihydroxy-2-naphthoyl-CoA => 1,4-Dihydroxy-2-naphthoate. 1,4-Dihydroxy-2-naphthoyl-CoA + H2O <=> 1,4-Dihydroxy-2-naphthoate + CoA (R07262, EC 3.1.2.28). Catalysed by 1,4-dihydroxy-2-naphthoyl-CoA hydrolase: ydiI (UTI89_C1878).
8) 1,4-Dihydroxy-2-naphthoate + all-trans-Polyprenyl diphosphate => Demethylmenaquinol. all-trans-Polyprenyl diphosphate + 1,4-Dihydroxy-2-naphthoate <=> Demethylmenaquinol + Diphosphate + CO2 (R10757, EC 2.5.1.74). Catalysed by 1,4-dihydroxy-2-naphthoate polyprenyltransferase: menA (UTI89_C4515).
9) Demethylmenaquinol => Menaquinol. Demethylmenaquinol + S-Adenosyl-L-methionine <=> Menaquinol + S-Adenosyl-L-homocysteine (R09736, EC 2.1.1.163). Catalysed by demethylmenaquinone methyltransferase / 2-methoxy-6-polyprenyl-1,4-benzoquinol methylase: ubiE (UTI89_C4420).

Reaction sequence 5:
1) Chorismate <=> 4-Hydroxybenzoate. 4-Hydroxybenzoate + Pyruvate <=> Chorismate (R01302, EC 4.1.3.40). Catalysed by chorismate lyase: ubiC (UTI89_C4609).
2) 4-Hydroxybenzoate + all-trans-Polyprenyl diphosphate => 4-Hydroxy-3-polyprenylbenzoate. all-trans-Polyprenyl diphosphate + 4-Hydroxybenzoate <=> 4-Hydroxy-3-polyprenylbenzoate + Diphosphate (R05000, EC 2.5.1.39). Catalysed by 4-hydroxybenzoate polyprenyltransferase: ubiA (UTI89_C4610).
3) 4-Hydroxy-3-polyprenylbenzoate => 2-Polyprenylphenol. 2-Polyprenylphenol + CO2 <=> 4-Hydroxy-3-polyprenylbenzoate (R04985, EC 4.1.1.98). Catalysed by 4-hydroxy-3-polyprenylbenzoate decarboxylase: yigC (UTI89_C4428); flavin prenyltransferase: ubiX (UTI89_C2595).
4) 2-Polyprenylphenol => 2-Polyprenyl-6-hydroxyphenol. 2-Polyprenylphenol + NADPH + H+ + Oxygen <=> 2-Polyprenyl-6-hydroxyphenol + NADP+ + H2O (R08768, EC 1.14.13.240). Catalysed by 2-polyprenylphenol 6-hydroxylase: visC (UTI89_C3292).
5) 2-Polyprenyl-6-hydroxyphenol => 2-Polyprenyl-6-methoxyphenol. 2-Polyprenyl-6-hydroxyphenol + S-Adenosyl-L-methionine <=> 2-Polyprenyl-6-methoxyphenol + S-Adenosyl-L-homocysteine (R08769, EC 2.1.1.222). Catalysed by 2-polyprenyl-6-hydroxyphenyl methylase / 3-demethylubiquinone-9 3-methyltransferase: ubiG (UTI89_C2513).
6) 2-Polyprenyl-6-methoxyphenol => 2-Methoxy-6-all-trans-polyprenyl-1,4-benzoquinol. 2-Polyprenyl-6-methoxyphenol + Oxygen <=> 2-Methoxy-6-all-trans-polyprenyl-1,4-benzoquinol + H2O (R12658, EC 1.14.13.-). Catalysed by 2-octaprenyl-6-methoxyphenol hydroxylase: ubiH (UTI89_C3293).
7) 2-Methoxy-6-all-trans-polyprenyl-1,4-benzoquinol => 5-Methoxy-2-methyl-3-(all-trans-polyprenyl)benzene-1,4-diol. S-Adenosyl-L-methionine + 2-Methoxy-6-all-trans-polyprenyl-1,4-benzoquinol <=> S-Adenosyl-L-homocysteine + 5-Methoxy-2-methyl-3-(all-trans-polyprenyl)benzene-1,4-diol (R09737, EC 2.1.1.201). Catalysed by demethylmenaquinone methyltransferase / 2-methoxy-6-polyprenyl-1,4-benzoquinol methylase: ubiE.
8) 5-Methoxy-2-methyl-3-(all-trans-polyprenyl)benzene-1,4-diol => 3-Demethylubiquinol. 5-Methoxy-2-methyl-3-(all-trans-polyprenyl)benzene-1,4-diol + Reduced acceptor + Oxygen <=> 3-Demethylubiquinol + Acceptor + H2O (R12067, EC 1.14.99.60). Catalysed by 3-demethoxyubiquinol 3-hydroxylase: yleB (UTI89_C0660).
9) 3-Demethylubiquinol => Ubiquinol. S-Adenosyl-L-methionine + 3-Demethylubiquinol <=> S-Adenosyl-L-homocysteine + Ubiquinol (R12657, EC 2.1.1.64). Catalysed by 2-polyprenyl-6-hydroxyphenyl methylase / 3-demethylubiquinone-9 3-methyltransferase: ubiG.

Reaction sequence 6 (genes listed for only part of it):
1) GTP => Formamidopyrimidine nucleoside triphosphate. GTP + H2O <=> Formamidopyrimidine nucleoside triphosphate (R00428, EC 3.5.4.16). Catalysed by GTP cyclohydrolase IA: folE (UTI89_C2427).
2) Formamidopyrimidine nucleoside triphosphate => 2,5-Diaminopyrimidine nucleoside triphosphate. Formamidopyrimidine nucleoside triphosphate + H2O <=> 2,5-Diaminopyrimidine nucleoside triphosphate + Formate (R05046, EC 3.5.4.16). Catalysed by GTP cyclohydrolase IA: folE.
3) 2,5-Diaminopyrimidine nucleoside triphosphate <=> 2,5-Diamino-6-(5'-triphosphoryl-3',4'-trihydroxy-2'-oxopentyl)-amino-4-oxopyrimidine (R05048, EC 3.5.4.16). Catalysed by GTP cyclohydrolase IA: folE.
4) 2,5-Diamino-6-(5'-triphosphoryl-3',4'-trihydroxy-2'-oxopentyl)-amino-4-oxopyrimidine => 7,8-Dihydroneopterin 3'-triphosphate. 7,8-Dihydroneopterin 3'-triphosphate + H2O <=> 2,5-Diamino-6-(5'-triphosphoryl-3',4'-trihydroxy-2'-oxopentyl)-amino-4-oxopyrimidine (R04639, EC 3.5.4.16). Catalysed by GTP cyclohydrolase IA: folE.
5) 7,8-Dihydroneopterin 3'-triphosphate => Dihydroneopterin phosphate. 7,8-Dihydroneopterin 3'-triphosphate + H2O <=> Dihydroneopterin phosphate + Diphosphate (R04638, EC 3.6.1.67). Catalysed by dihydroneopterin triphosphate diphosphatase: ntpA (UTI89_C2069).
6) Dihydroneopterin phosphate => 7,8-Dihydroneopterin. Reaction R04621. No gene is listed for this step.
  Alternative to steps 5-6: 7,8-Dihydroneopterin 3'-triphosphate => 7,8-Dihydroneopterin. 7,8-Dihydroneopterin 3'-triphosphate + 3 H2O <=> 7,8-Dihydroneopterin + 3 Orthophosphate (R04620, EC 3.1.3.1). Catalysed by alkaline phosphatase: phoA (UTI89_C0402).
7) 7,8-Dihydroneopterin => 6-(Hydroxymethyl)-7,8-dihydropterin. 7,8-Dihydroneopterin <=> Glycolaldehyde + 6-(Hydroxymethyl)-7,8-dihydropterin (R03504, EC 4.1.2.25). Catalysed by 7,8-dihydroneopterin aldolase/epimerase/oxygenase: ygiG (UTI89_C3494).
8) 6-(Hydroxymethyl)-7,8-dihydropterin => 6-Hydroxymethyl-7,8-dihydropterin diphosphate. ATP + 6-(Hydroxymethyl)-7,8-dihydropterin <=> AMP + 6-Hydroxymethyl-7,8-dihydropterin diphosphate (R03503, EC 2.7.6.3). Catalysed by 2-amino-4-hydroxy-6-hydroxymethyldihydropteridine diphosphokinase: folK (UTI89_C0156).
9) From the product of step 7: 6-(Hydroxymethyl)-7,8-dihydropterin => Dihydropteroate. 6-(Hydroxymethyl)-7,8-dihydropterin + 4-Aminobenzoate <=> Dihydropteroate + H2O (R03066, EC 2.5.1.15). Catalysed by dihydropteroate synthase: folP (UTI89_C3609).
10) From the product of step 8: 6-Hydroxymethyl-7,8-dihydropterin diphosphate => Dihydropteroate. 6-Hydroxymethyl-7,8-dihydropterin diphosphate + 4-Aminobenzoate <=> Diphosphate + Dihydropteroate (R03067, EC 2.5.1.15). Catalysed by dihydropteroate synthase: folP.
11) Dihydropteroate => Dihydrofolate. ATP + Dihydropteroate + L-Glutamate <=> ADP + Orthophosphate + Dihydrofolate (R02237, EC 6.3.2.12, 6.3.2.17). Catalysed by dihydrofolate synthase / folylpolyglutamate synthase: folC (UTI89_C2600).
12) Dihydrofolate <=> Tetrahydrofolate. Tetrahydrofolate + NAD+ <=> Dihydrofolate + NADH + H+ (R00936, EC 1.5.1.3). Catalysed by dihydrofolate reductase: folA (UTI89_C0054). Alternatively: Tetrahydrofolate + NADP+ <=> Dihydrofolate + NADPH + H+ (R00939, EC 1.5.1.3). Catalysed by dihydrofolate reductase: folA.

Reaction sequence 7 (genes listed for only part of it):
1) Sulfur-carrier protein => Adenylyl-[sulfur-carrier protein]. Sulfur-carrier protein + ATP <=> Adenylyl-[sulfur-carrier protein] + Diphosphate (R07459, EC 2.7.7.73). Catalysed by sulfur carrier protein ThiS adenylyltransferase: thiF (UTI89_C3827).
2) Adenylyl-[sulfur-carrier protein] => Thiocarboxy-[sulfur-carrier protein]. [Enzyme]-S-sulfanylcysteine + Adenylyl-[sulfur-carrier protein] + Reduced acceptor <=> AMP + Thiocarboxy-[sulfur-carrier protein] + [Enzyme]-cysteine + Acceptor (R07461, EC 2.8.1.4). Catalysed by tRNA uracil 4-sulfurtransferase: yajK (UTI89_C0446).
3) New starting compound: L-Tyrosine => Iminoglycine. L-Tyrosine + S-Adenosyl-L-methionine + Reduced acceptor <=> Iminoglycine + 4-Cresol + 5'-Deoxyadenosine + L-Methionine + Acceptor (R10246, EC 4.1.99.19). Catalysed by 2-iminoacetate synthase: thiH (UTI89_C3830).
4) 1-Deoxy-D-xylulose 5-phosphate + Iminoglycine + Thiocarboxy-[sulfur-carrier protein] => 2-[(2R,5Z)-2-Carboxy-4-methylthiazol-5(2H)-ylidene]ethyl phosphate. 1-Deoxy-D-xylulose 5-phosphate + Iminoglycine + Thiocarboxy-[sulfur-carrier protein] <=> 2-[(2R,5Z)-2-Carboxy-4-methylthiazol-5(2H)-ylidene]ethyl phosphate + Sulfur-carrier protein + 2 H2O (R10247, EC 2.8.1.10). Catalysed by thiazole synthase: thiG (UTI89_C3829).
5) 2-[(2R,5Z)-2-Carboxy-4-methylthiazol-5(2H)-ylidene]ethyl phosphate => 2-(2-Carboxy-4-methylthiazol-5-yl)ethyl phosphate. Reaction R09977. No gene is listed for this step.
6) New starting compound: Aminoimidazole ribotide => 4-Amino-2-methyl-5-(phosphooxymethyl)pyrimidine. Aminoimidazole ribotide + S-Adenosyl-L-methionine <=> 4-Amino-2-methyl-5-(phosphooxymethyl)pyrimidine + 5'-Deoxyadenosine + L-Methionine + Formate + CO (R03472, EC 4.1.99.17). Catalysed by phosphomethylpyrimidine synthase: thiC (UTI89_C3825).
7) 4-Amino-2-methyl-5-(phosphooxymethyl)pyrimidine => 4-Amino-5-hydroxymethyl-2-methylpyrimidine diphosphate. ATP + 4-Amino-2-methyl-5-(phosphooxymethyl)pyrimidine <=> ADP + 4-Amino-5-hydroxymethyl-2-methylpyrimidine diphosphate (R04509, EC 2.7.4.7). Catalysed by hydroxymethylpyrimidine/phosphomethylpyrimidine kinase: thiD (UTI89_C2377).
8) 4-Amino-5-hydroxymethyl-2-methylpyrimidine diphosphate + 2-(2-Carboxy-4-methylthiazol-5-yl)ethyl phosphate => Thiamin monophosphate. 4-Amino-5-hydroxymethyl-2-methylpyrimidine diphosphate + 2-(2-Carboxy-4-methylthiazol-5-yl)ethyl phosphate <=> Thiamin monophosphate + Diphosphate + CO2 (R10712, EC 2.5.1.3). Catalysed by thiamine-phosphate pyrophosphorylase: thiE (UTI89_C3826).
9) Thiamin monophosphate => Thiamin diphosphate. ATP + Thiamin monophosphate <=> ADP + Thiamin diphosphate (R00617, EC 2.7.4.16). Catalysed by thiamine-monophosphate kinase: thiL (UTI89_C0440).

Reaction sequence 8:
1) L-Glutamyl-tRNA(Glu) => (S)-4-Amino-5-oxopentanoate. Reaction R04109 (hemA), as in step 2 of reaction sequence 1.
2) (S)-4-Amino-5-oxopentanoate => 5-Aminolevulinate. Reaction R02272 (hemL), as in step 3 of reaction sequence 1.
3) 5-Aminolevulinate => Porphobilinogen. Reaction R00036 (hemB), as in step 4 of reaction sequence 1.
4) Porphobilinogen => Hydroxymethylbilane. Reaction R00084 (hemC), as in step 5 of reaction sequence 1.
5) Hydroxymethylbilane => Uroporphyrinogen III. Reaction R03165 (hemD), as in step 6 of reaction sequence 1.
6) Uroporphyrinogen III => Precorrin 2. 2 S-Adenosyl-L-methionine + Uroporphyrinogen III <=> 2 S-Adenosyl-L-homocysteine + Precorrin 2 (R03194, EC 2.1.1.107). Catalysed by uroporphyrin-III C-methyltransferase / precorrin-2 dehydrogenase / sirohydrochlorin ferrochelatase: cysG (UTI89_C3872); uroporphyrin-III C-methyltransferase: hemX (UTI89_C4362).
7) Precorrin 2 => Sirohydrochlorin. Precorrin 2 + NAD+ <=> Sirohydrochlorin + NADH + H+ (R03947, EC 1.3.1.76). Catalysed by uroporphyrin-III C-methyltransferase / precorrin-2 dehydrogenase / sirohydrochlorin ferrochelatase: cysG.
8) Sirohydrochlorin => Siroheme. Siroheme + 2 H+ <=> Fe2+ + Sirohydrochlorin (R02864, EC 4.99.1.4). Catalysed by uroporphyrin-III C-methyltransferase / precorrin-2 dehydrogenase / sirohydrochlorin ferrochelatase: cysG.

Reaction sequence 9:
1) Chorismate <=> 4-Hydroxybenzoate. Reaction R01302 (ubiC), as in step 1 of reaction sequence 5.
2) 4-Hydroxybenzoate + all-trans-Polyprenyl diphosphate => 4-Hydroxy-3-polyprenylbenzoate. Reaction R05000 (ubiA), as in step 2 of reaction sequence 5.
3) 4-Hydroxy-3-polyprenylbenzoate => 2-Polyprenylphenol. Reaction R04985 (yigC, ubiX), as in step 3 of reaction sequence 5.
4) 2-Polyprenylphenol => 2-Polyprenyl-6-hydroxyphenol. 2-Polyprenylphenol + Prephenate + Acceptor <=> 2-Polyprenyl-6-hydroxyphenol + Phenylpyruvate + CO2 + Reduced acceptor (R13439, EC 1.97.1.15). Catalysed by 2-(all-trans-polyprenyl)phenol 6-hydroxylase (prephenate) UbiU: yhbU (UTI89_C3585); 2-(all-trans-polyprenyl)phenol 6-hydroxylase (prephenate) UbiV: yhbV (UTI89_C3586).
5) 2-Polyprenyl-6-hydroxyphenol => 2-Polyprenyl-6-methoxyphenol. Reaction R08769 (ubiG), as in step 5 of reaction sequence 5.
6) 2-Polyprenyl-6-methoxyphenol => 2-Methoxy-6-all-trans-polyprenyl-1,4-benzoquinol. 2-Polyprenyl-6-methoxyphenol + Prephenate + Acceptor <=> 2-Methoxy-6-all-trans-polyprenyl-1,4-benzoquinol + Phenylpyruvate + CO2 + Reduced acceptor (R13440, EC 1.97.1.15). Catalysed by 2-(all-trans-polyprenyl)phenol 6-hydroxylase (prephenate) UbiU: yhbU; 2-(all-trans-polyprenyl)phenol 6-hydroxylase (prephenate) UbiV: yhbV.
7) 2-Methoxy-6-all-trans-polyprenyl-1,4-benzoquinol => 5-Methoxy-2-methyl-3-(all-trans-polyprenyl)benzene-1,4-diol. Reaction R09737 (ubiE), as in step 7 of reaction sequence 5.
8) 5-Methoxy-2-methyl-3-(all-trans-polyprenyl)benzene-1,4-diol => 3-Demethylubiquinol. 5-Methoxy-2-methyl-3-(all-trans-polyprenyl)benzene-1,4-diol + Prephenate + Acceptor <=> 3-Demethylubiquinol + Phenylpyruvate + CO2 + Reduced acceptor (R13441, EC 1.97.1.15). Catalysed by 2-(all-trans-polyprenyl)phenol 6-hydroxylase (prephenate) UbiU: yhbU; 2-(all-trans-polyprenyl)phenol 6-hydroxylase (prephenate) UbiV: yhbV.
9) 3-Demethylubiquinol => Ubiquinol. Reaction R12657 (ubiG), as in step 9 of reaction sequence 5.

Reaction sequence 10:
1) D-Erythrose 4-phosphate <=> 4-Phospho-D-erythronate. D-Erythrose 4-phosphate + NAD+ + H2O <=> 4-Phospho-D-erythronate + NADH + H+ (R01825, EC 1.2.1.72). Catalysed by D-erythrose 4-phosphate dehydrogenase: epd (UTI89_C3310).
2) 4-Phospho-D-erythronate <=> 2-Oxo-3-hydroxy-4-phosphobutanoate. 4-Phospho-D-erythronate + NAD+ <=> 2-Oxo-3-hydroxy-4-phosphobutanoate + NADH + H+ (R04210, EC 1.1.1.290). Catalysed by erythronate-4-phosphate dehydrogenase: pdxB (UTI89_C2605).

The pathway described above: Biosynthesis of cofactors - Escherichia coli O18:K1:H7 UTI89 (UPEC)
KEGG pathway eci01240
Class: Pathway map
